# Cysteine and methionine metabolism - Brucella suis bv. 2 Bs364CITA
KEGG pathway bsuc00270
Organism: Brucella suis bv. 2 Bs364CITA (Prokaryotes > Bacteria > Alphaproteobacteria > Brucella)
Derived from the reference map by orthology, which does not show that the pathway is active here.
Class: Metabolism > Amino acid metabolism

Cysteine and methionine are sulfur-containing amino acids. Cysteine is synthesized from serine through different pathways in different organism groups. In bacteria and plants, cysteine is converted from serine (via acetylserine) by transfer of hydrogen sulfide. In animals, methionine-derived homocysteine is used as sulfur source and its condensation product with serine (cystathionine) is converted to cysteine. Cysteine is metabolized to pyruvate in multiple routes. Methionine is an essential amino acid, which animals cannot synthesize. In bacteria and plants, methionine is synthesized from aspartate. S-Adenosylmethionine (SAM), synthesized from methionine and ATP, is a methyl group donor in many important transfer reactions including DNA methylation for regulation of gene expression. SAM may also be used to regenerate methionine in the methionine salvage pathway.

Cysteine biosynthesis, serine => cysteine (module M00021, complete in this genome):
1) L-Serine <=> O-Acetyl-L-serine. L-Serine + Acetyl-CoA <=> O-Acetyl-L-serine + CoA (R00586, EC 2.3.1.30). Catalysed by serine O-acetyltransferase: BSSP2_I1284.
2) O-Acetyl-L-serine + Hydrogen sulfide => L-Cysteine. O-Acetyl-L-serine + Hydrogen sulfide <=> L-Cysteine + Acetate (R00897, EC 2.5.1.47). Catalysed by cysteine synthase: BSSP2_I1071, BSSP2_I1773.

Methionine biosynthesis, aspartate => homoserine => methionine (module M00017, partly present):
1) L-Aspartate => 4-Phospho-L-aspartate. ATP + L-Aspartate <=> ADP + 4-Phospho-L-aspartate (R00480, EC 2.7.2.4). Catalysed by aspartate kinase: BSSP2_I1678.
2) 4-Phospho-L-aspartate => L-Aspartate 4-semialdehyde. L-Aspartate 4-semialdehyde + Orthophosphate + NADP+ <=> 4-Phospho-L-aspartate + NADPH + H+ (R02291, EC 1.2.1.11). Catalysed by aspartate-semialdehyde dehydrogenase: asd (BSSP2_II0839).
3) L-Aspartate 4-semialdehyde <=> L-Homoserine. L-Homoserine + NAD+ <=> L-Aspartate 4-semialdehyde + NADH + H+ (R01773, EC 1.1.1.3). Catalysed by homoserine dehydrogenase: BSSP2_I1298. Alternatively: L-Homoserine + NADP+ <=> L-Aspartate 4-semialdehyde + NADPH + H+ (R01775, EC 1.1.1.3). Catalysed by homoserine dehydrogenase: BSSP2_I1298.
4) L-Homoserine <=> O-Succinyl-L-homoserine. Succinyl-CoA + L-Homoserine <=> CoA + O-Succinyl-L-homoserine (R01777, EC 2.3.1.46). Catalysed by homoserine O-succinyltransferase/O-acetyltransferase: metA (BSSP2_II0450).
5) O-Succinyl-L-homoserine => L-Cystathionine. Reaction R03260. No gene is listed for this step.
6) From the product of step 3: L-Homoserine => O-Phospho-L-homoserine. Reaction R01771. No gene is listed for this step.
7) O-Phospho-L-homoserine => L-Cystathionine. Reaction R13363. No gene is listed for this step.
8) L-Cystathionine => L-Homocysteine. L-Cystathionine + H2O <=> L-Homocysteine + Ammonia + Pyruvate (R01286, EC 4.4.1.13). Catalysed by cysteine-S-conjugate beta-lyase: metC (BSSP2_I0750).
9) L-Homocysteine => L-Methionine. 5-Methyltetrahydrofolate + L-Homocysteine <=> Tetrahydrofolate + L-Methionine (R00946, EC 2.1.1.13). Catalysed by 5-methyltetrahydrofolate--homocysteine methyltransferase: metH (BSSP2_I0187).

Methionine degradation (module M00035, partly present):
1) L-Methionine => S-Adenosyl-L-methionine. Orthophosphate + Diphosphate + S-Adenosyl-L-methionine <=> ATP + L-Methionine + H2O (R00177, EC 2.5.1.6). Catalysed by S-adenosylmethionine synthetase: metK (BSSP2_I1962).
2) S-Adenosyl-L-methionine => S-Adenosyl-L-homocysteine. Reaction R04858. No gene is listed for this step.
3) S-Adenosyl-L-homocysteine => L-Homocysteine. S-Adenosyl-L-homocysteine + H2O <=> Adenosine + L-Homocysteine (R00192, EC 3.13.2.1). Catalysed by adenosylhomocysteinase: ahcY (BSSP2_I1901).
4) L-Serine + L-Homocysteine => L-Cystathionine. Reaction R01290. No gene is listed for this step.

Further reactions:
5'-Methylthioadenosine => 5-Methylthio-D-ribose. 5'-Methylthioadenosine + H2O <=> Adenine + 5-Methylthio-D-ribose (R01401, EC 3.2.2.9). Catalysed by adenosylhomocysteine nucleosidase: BSSP2_II0322.
5'-Methylthioadenosine => S-Methyl-5-thio-D-ribose 1-phosphate. 5'-Methylthioadenosine + Orthophosphate <=> Adenine + S-Methyl-5-thio-D-ribose 1-phosphate (R01402, EC 2.4.2.28). Catalysed by purine-nucleoside/S-methyl-5'-thioadenosine phosphorylase / adenosine deaminase: BSSP2_I1551.
S-Adenosyl-L-homocysteine => S-Ribosyl-L-homocysteine. S-Adenosyl-L-homocysteine + H2O <=> S-Ribosyl-L-homocysteine + Adenine (R00194, EC 3.2.2.9). Catalysed by adenosylhomocysteine nucleosidase: BSSP2_II0322.
L-Methionine => Methanethiol. L-Methionine + H2O <=> Methanethiol + Ammonia + 2-Oxobutanoate (R00654, EC 4.4.1.11). Catalysed by methionine-gamma-lyase: BSSP2_I1771.
Methanethiol => L-Methionine. O-Acetyl-L-homoserine + Methanethiol <=> L-Methionine + Acetate (R00651, EC 2.5.1.49). Catalysed by O-acetylhomoserine (thiol)-lyase: BSSP2_I0804.
L-Homoserine => O-Acetyl-L-homoserine. Acetyl-CoA + L-Homoserine <=> CoA + O-Acetyl-L-homoserine (R01776, EC 2.3.1.31). Catalysed by homoserine O-succinyltransferase/O-acetyltransferase: metA.
O-Acetyl-L-homoserine => L-Homocysteine. O-Acetyl-L-homoserine + Hydrogen sulfide <=> L-Homocysteine + Acetate (R01287, EC 2.5.1.49). Catalysed by O-acetylhomoserine (thiol)-lyase: BSSP2_I0804.
O-Acetyl-L-homoserine => L-Homocysteine. O-Acetyl-L-homoserine + Thiosulfate + Thioredoxin + H+ <=> L-Homocysteine + Sulfite + Thioredoxin disulfide + Acetate (R02026). Catalysed by O-acetylhomoserine (thiol)-lyase: BSSP2_I0804.
2-Oxobutanoate <=> (S)-2-Aminobutanoate. (S)-2-Aminobutanoate + 2-Oxoglutarate <=> 2-Oxobutanoate + L-Glutamate (R10991, EC 2.6.1.42). Catalysed by branched-chain amino acid aminotransferase: BSSP2_II0619.
(S)-2-Aminobutanoate => gamma-L-Glutamyl-L-2-aminobutyrate. ATP + L-Glutamate + (S)-2-Aminobutanoate <=> ADP + Orthophosphate + gamma-L-Glutamyl-L-2-aminobutyrate (R10993, EC 6.3.2.2). Catalysed by glutamate---cysteine ligase: BSSP2_II0712.
gamma-L-Glutamyl-L-2-aminobutyrate => Ophthalmate. ATP + gamma-L-Glutamyl-L-2-aminobutyrate + Glycine <=> ADP + Orthophosphate + Ophthalmate (R10994, EC 6.3.2.3). Catalysed by glutathione synthase: gshB (BSSP2_I1935).
O-Succinyl-L-homoserine => L-Homocysteine. O-Succinyl-L-homoserine + Hydrogen sulfide <=> L-Homocysteine + Succinate (R01288, EC 2.5.1.-). Catalysed by O-succinylhomoserine sulfhydrylase: BSSP2_I0323.
L-Cysteine <=> Pyruvate. L-Cysteine + H2O <=> Hydrogen sulfide + Pyruvate + Ammonia (R00782, EC 4.4.1.13). Catalysed by cysteine-S-conjugate beta-lyase: metC.
3-Sulfino-L-alanine => 3-Sulfinylpyruvate. 3-Sulfino-L-alanine + 2-Oxoglutarate <=> 3-Sulfinylpyruvate + L-Glutamate (R02619, EC 2.6.1.1). Catalysed by aspartate aminotransferase: BSSP2_I1517.
Mercaptopyruvate => Pyruvate. Mercaptopyruvate + Thioredoxin <=> Hydrogen sulfide + Pyruvate + Thioredoxin disulfide (R03105, EC 2.8.1.2). Catalysed by thiosulfate/3-mercaptopyruvate sulfurtransferase: BSSP2_I1073.
L-Cysteine <=> Mercaptopyruvate. L-Cysteine + 2-Oxoglutarate <=> Mercaptopyruvate + Glutamate (R00896, EC 2.6.1.1). Catalysed by aspartate aminotransferase: BSSP2_I1517.
L-Cysteate <=> 3-Sulfopyruvate. L-Cysteate + 2-Oxoglutarate <=> 3-Sulfopyruvate + L-Glutamate (R02433, EC 2.6.1.1). Catalysed by aspartate aminotransferase: BSSP2_I1517.
L-Cystine => Thiocysteine. L-Cystine + H2O <=> Pyruvate + Ammonia + Thiocysteine (R02408, EC 4.4.1.13). Catalysed by cysteine-S-conjugate beta-lyase: metC.
L-Serine => Dehydroalanine. L-Serine <=> Dehydroalanine + H2O (R00590, EC 4.3.1.17). Catalysed by L-serine dehydratase: BSSP2_I1194.
O-Phospho-L-serine <=> 3-Phosphonooxypyruvate. O-Phospho-L-serine + 2-Oxoglutarate <=> 3-Phosphonooxypyruvate + L-Glutamate (R04173, EC 2.6.1.52). Catalysed by phosphoserine aminotransferase: BSSP2_II1134.
3-Phosphonooxypyruvate <=> 3-Phospho-D-glycerate. 3-Phospho-D-glycerate + NAD+ <=> 3-Phosphonooxypyruvate + NADH + H+ (R01513, EC 1.1.1.95). Catalysed by D-3-phosphoglycerate dehydrogenase / 2-oxoglutarate reductase: BSSP2_II0416, BSSP2_II1132.
O-Phospho-L-serine => L-Cysteine. O-Phospho-L-serine + Hydrogen sulfide <=> L-Cysteine + Orthophosphate (R07274, EC 2.5.1.47). Catalysed by cysteine synthase: BSSP2_I1071, BSSP2_I1773.
(2R)-3-Sulfolactate <=> 3-Sulfopyruvate. (2R)-3-Sulfolactate + NAD+ <=> 3-Sulfopyruvate + NADH + H+ (R07136, EC 1.1.1.37). Catalysed by malate dehydrogenase: mdh (BSSP2_I1734).

Modules complete in this genome:
Cysteine biosynthesis, serine => cysteine (M00021)
